# Xylene degradation - Cupriavidus necator NH9
KEGG pathway cuh00622
Organism: Cupriavidus necator NH9 (Prokaryotes > Bacteria > Betaproteobacteria > Cupriavidus)
Genes are placed on KEGG's reference pathway by orthology. The organism may not use every step.
Class: Metabolism > Xenobiotics biodegradation and metabolism

Benzoate degradation, benzoate => catechol / methylbenzoate => methylcatechol (module M00551, complete in this genome):
Step 1: Benzoate => (1R,6S)-1,6-Dihydroxycyclohexa-2,4-diene-1-carboxylate. Benzoate + NADH + H+ + Oxygen <=> (1R,6S)-1,6-Dihydroxycyclohexa-2,4-diene-1-carboxylate + NAD+ (R05621, EC 1.14.12.10). Catalysed by benzoate/toluate 1,2-dioxygenase subunit alpha: benA (BJN34_08560); benzoate/toluate 1,2-dioxygenase subunit beta: benB (BJN34_08565); benzoate/toluate 1,2-dioxygenase reductase component: benC (BJN34_08570).
Step 2: (1R,6S)-1,6-Dihydroxycyclohexa-2,4-diene-1-carboxylate => Catechol. (1R,6S)-1,6-Dihydroxycyclohexa-2,4-diene-1-carboxylate + NAD+ <=> Catechol + NADH + CO2 + H+ (R00813, EC 1.3.1.25). Catalysed by dihydroxycyclohexadiene carboxylate dehydrogenase: benD (BJN34_08575).
Step 3: New starting compound: Toluate => cis-1,2-Dihydroxy-4-methylcyclohexa-3,5-diene-1-carboxylate. Toluate + Oxygen + NADH + H+ <=> cis-1,2-Dihydroxy-4-methylcyclohexa-3,5-diene-1-carboxylate + NAD+ (R05290, EC 1.14.12.-). Catalysed by benzoate/toluate 1,2-dioxygenase subunit alpha: benA; benzoate/toluate 1,2-dioxygenase subunit beta: benB; benzoate/toluate 1,2-dioxygenase reductase component: benC.
Step 4: cis-1,2-Dihydroxy-4-methylcyclohexa-3,5-diene-1-carboxylate => 4-Methylcatechol. cis-1,2-Dihydroxy-4-methylcyclohexa-3,5-diene-1-carboxylate + NAD+ <=> 4-Methylcatechol + CO2 + NADH + H+ (R05292, EC 1.3.1.67). Catalysed by dihydroxycyclohexadiene carboxylate dehydrogenase: benD.
Step 5: New starting compound: o-Toluate => 1,2-Dihydroxy-6-methylcyclohexa-3,5-dienecarboxylate. o-Toluate + Oxygen + NADH + H+ <=> 1,2-Dihydroxy-6-methylcyclohexa-3,5-dienecarboxylate + NAD+ (R05428, EC 1.14.12.-). Catalysed by benzoate/toluate 1,2-dioxygenase subunit alpha: benA; benzoate/toluate 1,2-dioxygenase subunit beta: benB; benzoate/toluate 1,2-dioxygenase reductase component: benC.
Step 6: 1,2-Dihydroxy-6-methylcyclohexa-3,5-dienecarboxylate => 2,3-Dihydroxytoluene. 1,2-Dihydroxy-6-methylcyclohexa-3,5-dienecarboxylate + NAD+ <=> 2,3-Dihydroxytoluene + NADH + CO2 + H+ (R05314, EC 1.3.1.68). Catalysed by dihydroxycyclohexadiene carboxylate dehydrogenase: benD.
Step 7: New starting compound: m-Methylbenzoate => 1,6-Dihydroxy-5-methylcyclohexa-2,4-dienecarboxylate. m-Methylbenzoate + NADH + Oxygen + H+ <=> 1,6-Dihydroxy-5-methylcyclohexa-2,4-dienecarboxylate + NAD+ (R05665, EC 1.14.12.-). Catalysed by benzoate/toluate 1,2-dioxygenase subunit alpha: benA; benzoate/toluate 1,2-dioxygenase subunit beta: benB; benzoate/toluate 1,2-dioxygenase reductase component: benC.
Step 8: 1,6-Dihydroxy-5-methylcyclohexa-2,4-dienecarboxylate => 2,3-Dihydroxytoluene. 1,6-Dihydroxy-5-methylcyclohexa-2,4-dienecarboxylate + NAD+ <=> 2,3-Dihydroxytoluene + CO2 + NADH + H+ (R05309, EC 1.3.1.-). Catalysed by dihydroxycyclohexadiene carboxylate dehydrogenase: benD.

Xylene degradation, xylene => methylbenzoate (module M00537, partly present):
Step 1: p-Xylene => 4-Methylbenzyl alcohol. Reaction R05288. No gene is listed for this step.
Step 2: 4-Methylbenzyl alcohol => p-Tolualdehyde. 4-Methylbenzyl alcohol + NAD+ <=> p-Tolualdehyde + NADH + H+ (R05282, EC 1.1.1.90). Catalysed by aryl-alcohol dehydrogenase: BJN34_31480.
Step 3: p-Tolualdehyde => Toluate. p-Tolualdehyde + NADP+ + H2O <=> Toluate + NADPH + H+ (R05289, EC 1.2.1.28). Catalysed by benzaldehyde dehydrogenase (NAD): BJN34_05890.
Step 4: New starting compound: o-Xylene => 2-Methylbenzyl alcohol. Reaction R05442. No gene is listed for this step.
Step 5: 2-Methylbenzyl alcohol => 2-Methylbenzaldehyde. 2-Methylbenzyl alcohol + NAD+ <=> 2-Methylbenzaldehyde + NADH + H+ (R05348, EC 1.1.1.90). Catalysed by aryl-alcohol dehydrogenase: BJN34_31480.
Step 6: 2-Methylbenzaldehyde => o-Toluate. 2-Methylbenzaldehyde + NADP+ + H2O <=> o-Toluate + NADPH + H+ (R05663, EC 1.2.1.28). Catalysed by benzaldehyde dehydrogenase (NAD): BJN34_05890.
Step 7: New starting compound: m-Xylene => 3-Methylbenzyl alcohol. Reaction R05443. No gene is listed for this step.
Step 8: 3-Methylbenzyl alcohol => 3-Methylbenzaldehyde. 3-Methylbenzyl alcohol + NAD+ <=> 3-Methylbenzaldehyde + NADH + H+ (R05347, EC 1.1.1.90). Catalysed by aryl-alcohol dehydrogenase: BJN34_31480.
Step 9: 3-Methylbenzaldehyde => m-Methylbenzoate. 3-Methylbenzaldehyde + NADP+ + H2O <=> m-Methylbenzoate + NADPH + H+ (R05664, EC 1.2.1.28). Catalysed by benzaldehyde dehydrogenase (NAD): BJN34_05890.

Further reactions:
- 2-Hydroxy-2,4-pentadienoate => 4-Hydroxy-2-oxopentanoate. 2-Hydroxy-2,4-pentadienoate + H2O <=> 4-Hydroxy-2-oxopentanoate (R02601, EC 4.2.1.80). Catalysed by 2-keto-4-pentenoate hydratase: BJN34_26410; 2-oxopent-4-enoate/cis-2-oxohex-4-enoate hydratase: BJN34_30960.
- 4-Hydroxy-2-oxopentanoate => Pyruvate + Acetaldehyde. Acetaldehyde + Pyruvate <=> 4-Hydroxy-2-oxopentanoate (R00750, EC 4.1.3.39). Catalysed by 4-hydroxy 2-oxovalerate aldolase: BJN34_09355, BJN34_26430; 4-hydroxy-2-oxovalerate/4-hydroxy-2-oxohexanoate aldolase: BJN34_24650.
- Acetaldehyde <=> Acetyl-CoA. Acetaldehyde + CoA + NAD+ <=> Acetyl-CoA + NADH + H+ (R00228, EC 1.2.1.10). Catalysed by acetaldehyde dehydrogenase: BJN34_09350, BJN34_26425; acetaldehyde/propanal dehydrogenase: BJN34_24655.
- 2-Hydroxy-5-methyl-cis,cis-muconate <=> 2-Oxo-5-methyl-cis-muconate (R05389, EC 5.3.2.6). Catalysed by 4-oxalocrotonate tautomerase: BJN34_14875, BJN34_16965, BJN34_22250, BJN34_22425.
- 2-Hydroxy-cis-hex-2,4-dienoate => 4-Hydroxy-2-oxohexanoic acid. 2-Hydroxy-cis-hex-2,4-dienoate + H2O <=> 4-Hydroxy-2-oxohexanoic acid (R05864, EC 4.2.1.132). Catalysed by 2-oxopent-4-enoate/cis-2-oxohex-4-enoate hydratase: BJN34_30960.
- 4-Hydroxy-2-oxohexanoic acid => Pyruvate + Propanal. Propanal + Pyruvate <=> 4-Hydroxy-2-oxohexanoic acid (R05298, EC 4.1.3.43). Catalysed by 4-hydroxy-2-oxovalerate/4-hydroxy-2-oxohexanoate aldolase: BJN34_24650.
- Propanal <=> Propanoyl-CoA. Propanal + NAD+ + CoA <=> Propanoyl-CoA + NADH + H+ (R09097, EC 1.2.1.87). Catalysed by acetaldehyde/propanal dehydrogenase: BJN34_24655.
- Toluate => cis-1,2-Dihydroxy-4-methylcyclohexa-3,5-diene-1-carboxylate. Toluate + Oxygen + NADPH + H+ <=> cis-1,2-Dihydroxy-4-methylcyclohexa-3,5-diene-1-carboxylate + NADP+ (R05291, EC 1.14.12.-). Catalysed by benzoate/toluate 1,2-dioxygenase subunit alpha: benA; benzoate/toluate 1,2-dioxygenase subunit beta: benB; benzoate/toluate 1,2-dioxygenase reductase component: benC.
- cis-1,2-Dihydroxy-4-methylcyclohexa-3,5-diene-1-carboxylate => 4-Methylcatechol. cis-1,2-Dihydroxy-4-methylcyclohexa-3,5-diene-1-carboxylate + NADP+ <=> 4-Methylcatechol + CO2 + NADPH + H+ (R05293, EC 1.3.1.67). Catalysed by dihydroxycyclohexadiene carboxylate dehydrogenase: benD.

Modules complete in this genome:
- Benzoate degradation, benzoate => catechol / methylbenzoate => methylcatechol (M00551)
